Pathway: Cyanoamino acid metabolism - Streptococcus pyogenes MGAS1882 (serotype M59)
KEGG pathway stx00460
Organism: Streptococcus pyogenes MGAS1882 (serotype M59) (Prokaryotes > Bacteria > Bacilli > Streptococcus)
The steps and any description are KEGG's general ones. This genome's genes are matched to them by orthology.
Only part of this genome's gene assignments is listed here.
Class: Metabolism > Metabolism of other amino acids

Reactions
* L-Aspartate => L-Asparagine. ATP + L-Aspartate + Ammonia <=> AMP + Diphosphate + L-Asparagine (R00483, EC 6.3.1.1). Catalysed by aspartate--ammonia ligase: asnA (MGAS1882_1212).
* L-Asparagine => L-Aspartate. L-Asparagine + H2O <=> L-Aspartate + Ammonia (R00485, EC 3.5.1.1). Catalysed by L-asparaginase: ansB (MGAS1882_1423).
* Glycine <=> L-Serine. 5,10-Methylenetetrahydrofolate + Glycine + H2O <=> Tetrahydrofolate + L-Serine (R00945, EC 2.1.2.1). Catalysed by glycine hydroxymethyltransferase: glyA (MGAS1882_0862).
